Terpenoid backbone biosynthesis in an organism or community that the file does not name
Subsystem of SRR9222194.asm1 (Gibbons-Lab/2021_microbiome_course_data), a genome-scale metabolic model of an organism or community that the file does not name. It holds 3 reactions and 3 genes.
The model file names no subsystems; reactions are grouped by the subsystem or pathway that their identifiers have in BiGG, VMH, KEGG or MetaCyc, so a group may be only a fragment of its pathway.

1. Geranylgeranyltranstransferase, EC 2.5.1.81
   Geranylgeranyl diphosphate + Isopentenyl diphosphate => All trans Pentaprenyl diphosphate + Diphosphate  (cytosol)
   Genes: k141_375_78 or k141_462_102

2. Trans pentaprenyltranstransferase, EC 2.5.1.-
   Isopentenyl diphosphate + All trans Pentaprenyl diphosphate => All trans Hexaprenyl diphosphate + Diphosphate  (cytosol)
   Genes: k141_462_102

3. 2C-methyl-D-erythritol 2,4 cyclodiphosphate dehydratase
   2-C-methyl-D-erythritol 2,4-cyclodiphosphate + NADPH => 1-hydroxy-2-methyl-2-(E)-butenyl 4-diphosphate + H2O + NADP+  (cytosol)
   Genes: k141_822_92

Genes: k141_375_78, k141_462_102, k141_822_92